A KEGG organism pathway
Organism: Paraburkholderia sp. 22B1P (Prokaryotes > Bacteria > Betaproteobacteria > Paraburkholderia)
Derived from the reference map by orthology, which does not show that the pathway is active here.
Only part of this genome's gene assignments is listed here.

Interactions and regulation (reference wiring, genes placed by orthology):
- Key: -> activation, -| inhibition, => induced expression, =| repressed expression, --- binding, -+- dissociation, ..> indirect effect, -/- lost interaction, ... state change.
- Sulfate/Thiosulfate is linked to the complex of PBP221_18670 [cysA] + cysT (relation type not given)
- Orthophosphate is linked to the complex of pstB + pstA + pstC + pstS (relation type not given)
- L-Lysine/L-Arginine/L-Ornithine is linked to the complex of PBP221_00160 [argT] group (PBP221_00160 [argT], PBP221_20630 [argT], PBP221_34230 [argT], PBP221_51830 [argT], PBP221_65290 [argT]) + hisQ + PBP221_23810 [hisM] + PBP221_20790 [hisP]/PBP221_23820 [hisP] (relation type not given)
- L-Glutamine is linked to the complex of glnQ + glnP (relation type not given)
- Orthophosphoric monoester is linked to the complex of phnC + phnE + phnD (relation type not given)
- L-Histidine is linked to the complex of PBP221_20790 [hisP]/PBP221_23820 [hisP] + hisQ + PBP221_23810 [hisM] + PBP221_23790 [hisJ] (relation type not given)
- Lipopolysaccharide is linked to PBP221_25210 [wzt] (relation type not given)
- Taurine is linked to the complex of PBP221_69900 [tauB] + tauA (relation type not given)
- Alkanesulfonate is linked to the complex of PBP221_18070 [ssuB] group (PBP221_18070 [ssuB], PBP221_18880 [ssuB], PBP221_39660 [ssuB], PBP221_66610 [ssuB], PBP221_72910 [ssuB], PBP221_73060 [ssuB], PBP221_73510 [ssuB], PBP221_73610 [ssuB], PBP221_80830 [ssuB]) + PBP221_66600 [ssuA]/PBP221_73090 [ssuA] (relation type not given)
- L-Glutamate/L-Aspartate is linked to the complex of PBP221_27530 [gltL] + gltK (relation type not given)
- Octopine/Nopaline is linked to PBP221_42150 [occP] (relation type not given)
- Lipo-oligosaccharide is linked to nodI (relation type not given)
- Fe3+ is linked to the complex of PBP221_61770 [afuC]/PBP221_63240 [afuC] + PBP221_63250 [afuB] + PBP221_61760 [afuA] (relation type not given)
- Molybdate is linked to the complex of PBP221_36240 [modC]/PBP221_81340 [modC] + PBP221_83380 [modA] (relation type not given)
- L-Cystine is linked to PBP221_10700 [tcyC] (relation type not given)
- L-Amino acid is linked to PBP221_48900 [aapJ] (relation type not given)
- Putrescine is linked to potA (relation type not given)
- 2-Aminoethylphosphonate is linked to the complex of phnV + phnT + phnS (relation type not given)
- Lipopolysaccharide is linked to the complex of lptB + lptG + lptF (relation type not given)
- Maltose/Maltodextrin is linked to ugpC/PBP221_45680 [msmX] (relation type not given)
- Betaine/Choline/L-Proline is linked to PBP221_06450 [proV]/PBP221_50150 [proV]/PBP221_64300 [proV] (relation type not given)
- Galactose oligosaccharide/Cyclomaltodextrin/Maltodextrin is linked to ugpC/PBP221_45680 [msmX] (relation type not given)
- L-Valine/L-Leucine/L-Isoleucine is linked to the complex of PBP221_09890 [livM] + PBP221_02320 [livK] group (PBP221_02320 [livK], PBP221_39190 [livK], PBP221_64410 [livK], PBP221_70430 [livK], PBP221_81060 [livK]) (relation type not given)
- Melibiose/Raffinose/Isomaltotriose is linked to PBP221_45680 [msmX] (relation type not given)
- Mannitol/D-Sorbitol is linked to ugpC/PBP221_45680 [msmX] (relation type not given)
- Urea is linked to the complex of urtE + urtD/PBP221_66100 [urtD] + PBP221_66090 [urtC] + urtB + urtA/PBP221_65950 [urtA] (relation type not given)
- Sucrose/Maltose/alpha,alpha-Trehalose is linked to PBP221_45680 [msmX] (relation type not given)
- Oligopeptide is linked to PBP221_36530 [oppC] (relation type not given)
- Dipeptide/Heme/5-Aminolevulinate is linked to PBP221_31140 [dppA] (relation type not given)
- alpha,alpha-Trehalose/Maltose is linked to ugpC (relation type not given)
- Glutathione is linked to the complex of gsiD + gsiB (relation type not given)
- Cellobiose is linked to PBP221_45680 [msmX] (relation type not given)
- alpha-1,5-L-Arabinobiose/alpha-1,5-L-Arabinotriose/alpha-1,5-L-Arabinotetraose is linked to PBP221_45680 [msmX] (relation type not given)
- Chitobiose is linked to PBP221_45680 [msmX] (relation type not given)
- Fe(III)hydroxamate is linked to PBP221_56160 [fhuC] (relation type not given)
- D-Glucose/D-Mannose is linked to PBP221_45680 [msmX] (relation type not given)
- L-Arabinose is linked to the complex of araG + araH (relation type not given)
- D-Xylose is linked to the complex of xylG + gguB + xylF (relation type not given)
- AI-2/D-Ribose/D-Xylose is linked to the complex of PBP221_05220 [rbsA] group (PBP221_05220 [rbsA], PBP221_14890 [rbsA], PBP221_24630 [rbsA], PBP221_35670 [rbsA], PBP221_41210 [rbsA], PBP221_45110 [rbsA], PBP221_52210 [rbsA], PBP221_74420 [rbsA], PBP221_78510 [rbsA], PBP221_79080 [rbsA]) + PBP221_24620 [rbsC] + PBP221_24610 [rbsB] group (PBP221_24610 [rbsB], PBP221_52220 [rbsB], PBP221_77490 [rbsB], PBP221_78490 [rbsB]) (relation type not given)
- D-Galactofuranose is linked to the complex of PBP221_01020 [ytfR]/PBP221_44660 [ytfR] + PBP221_01000 [ytfT]/PBP221_01010 [ytfT] (relation type not given)
- D-Rhamnose is linked to rhaS (relation type not given)
- sn-Glycerol 3-phosphate is linked to the complex of PBP221_28960 [ugpC] + ugpE + ugpB (relation type not given)

Genes:
- PBP221_09890: branched-chain amino acid ABC transporter permease [K01998]
- PBP221_02320: ABC transporter substrate-binding protein [K01999]
- PBP221_39190: branched-chain amino acid ABC transporter substrate-binding protein [K01999]
- PBP221_64410: branched-chain amino acid ABC transporter substrate-binding protein [K01999]
- PBP221_70430: ABC transporter substrate-binding protein [K01999]
- PBP221_81060: branched-chain amino acid ABC transporter substrate-binding protein [K01999]
- PBP221_06450: glycine betaine\/L-proline ABC transporter ATP-binding protein [K02000; EC 7.6.2.9]
- PBP221_50150: glycine betaine\/L-proline ABC transporter ATP-binding protein [K02000; EC 7.6.2.9]
- PBP221_64300: glycine betaine\/L-proline ABC transporter ATP-binding protein [K02000; EC 7.6.2.9]
- PBP221_61770: putative 2-aminoethylphosphonate ABC transporter ATP-binding protein [K02010; EC 7.2.2.7]
- PBP221_63240: ABC transporter ATP-binding protein [K02010; EC 7.2.2.7]
- PBP221_63250: iron ABC transporter permease [K02011]
- PBP221_61760: putative 2-aminoethylphosphonate ABC transporter substrate-binding protein [K02012]
- PBP221_36240: ATP-binding cassette domain-containing protein [K02017; EC 7.3.2.5]
- PBP221_81340: ATP-binding cassette domain-containing protein [K02017; EC 7.3.2.5]
- PBP221_83380: substrate-binding domain-containing protein [K02020]
- pstB (PBP221_09510): (GenBank) phosphate ABC transporter ATP-binding protein PstB [K02036; EC 7.3.2.1]
- pstC (PBP221_09490): phosphate transport system permease protein [K02037]
- pstA (PBP221_09500): phosphate transport system permease protein [K02038]
- pstS (PBP221_09480): phosphate transport system substrate-binding protein [K02040]
- pstS (PBP221_44180): phosphate transport system substrate-binding protein [K02040]
- phnC (PBP221_51520): (GenBank) phosphonate ABC transporter ATP-binding protein [K02041; EC 7.3.2.2]
- phnE (PBP221_51540): phosphonate transport system permease protein [K02042]
- phnD (PBP221_51530): phosphonate transport system substrate-binding protein [K02044]
- PBP221_18670: sulfate ABC transporter ATP-binding protein [K02045; EC 7.3.2.3]
- cysT (PBP221_18690): sulfate/thiosulfate transport system permease protein [K02046]
- ugpB (PBP221_28930): sn-glycerol 3-phosphate transport system substrate-binding protein [K05813]
- ugpE (PBP221_28950): sn-glycerol 3-phosphate transport system permease protein [K05815]
- PBP221_28960: sn-glycerol-3-phosphate import ATP-binding protein UgpC [K05816; EC 7.6.2.10]
- rbsD (PBP221_45100): (GenBank) D-ribose pyranase [K06726; EC 5.4.99.62]
- lptB (PBP221_03410): (GenBank) LPS export ABC transporter ATP-binding protein [K06861; EC 7.5.2.5]
- lptF (PBP221_24430): lipopolysaccharide export system permease protein [K07091]
- PBP221_25210: ABC transporter ATP-binding protein [K09691; EC 7.5.2.14]
- nodI (PBP221_18750): lipooligosaccharide transport system ATP-binding protein [K09695]
- PBP221_48900: amino acid ABC transporter substrate-binding protein [K09969]
- gltK (PBP221_27540): glutamate/aspartate transport system permease protein [K10002]
- PBP221_27530: amino acid ABC transporter ATP-binding protein [K10004; EC 7.4.2.1]
- PBP221_10700: amino acid ABC transporter ATP-binding protein [K10010; EC 7.4.2.1]
- PBP221_00160: ABC transporter substrate-binding protein [K10013]
- PBP221_20630: ABC transporter substrate-binding protein [K10013]
- PBP221_34230: transporter substrate-binding domain-containing protein [K10013]
- PBP221_51830: ABC transporter substrate-binding protein [K10013]
- PBP221_65290: ABC transporter substrate-binding protein [K10013]
- PBP221_23790: ABC transporter substrate-binding protein [K10014]
- PBP221_23810: ABC transporter permease [K10015]
- hisQ (PBP221_20810): histidine transport system permease protein [K10016]
- hisQ (PBP221_23800): histidine transport system permease protein [K10016]
- PBP221_20790: ABC transporter ATP-binding protein [K10017; EC 7.4.2.1]
- PBP221_23820: ATP-binding cassette domain-containing protein [K10017; EC 7.4.2.1]
- PBP221_42150: ATP-binding cassette domain-containing protein [K10021; EC 7.4.2.1]
- glnP (PBP221_36980): glutamine transport system permease protein [K10037]
- glnQ (PBP221_36970): (GenBank) glutamine ABC transporter ATP-binding protein GlnQ [K10038; EC 7.4.2.1]
- ugpC (PBP221_05140): multiple sugar transport system ATP-binding protein [K10111; EC 7.5.2.-]
- ugpC (PBP221_25610): multiple sugar transport system ATP-binding protein [K10111; EC 7.5.2.-]
- ugpC (PBP221_52280): multiple sugar transport system ATP-binding protein [K10111; EC 7.5.2.-]
- ugpC (PBP221_70150): multiple sugar transport system ATP-binding protein [K10111; EC 7.5.2.-]
- PBP221_45680: ABC transporter ATP-binding protein [K10112; EC 7.5.2.-]
- PBP221_24610: substrate-binding domain-containing protein [K10439]
- PBP221_52220: sugar ABC transporter substrate-binding protein [K10439]
- PBP221_77490: substrate-binding domain-containing protein [K10439]
- PBP221_78490: substrate-binding domain-containing protein [K10439]
- PBP221_24620: ABC transporter permease [K10440]
- PBP221_05220: sugar ABC transporter ATP-binding protein [K10441; EC 7.5.2.7]
- PBP221_14890: sugar ABC transporter ATP-binding protein [K10441; EC 7.5.2.7]
- PBP221_24630: sugar ABC transporter ATP-binding protein [K10441; EC 7.5.2.7]
- PBP221_35670: sugar ABC transporter ATP-binding protein [K10441; EC 7.5.2.7]
- PBP221_41210: sugar ABC transporter ATP-binding protein [K10441; EC 7.5.2.7]
- PBP221_45110: sugar ABC transporter ATP-binding protein [K10441; EC 7.5.2.7]
- PBP221_52210: sugar ABC transporter ATP-binding protein [K10441; EC 7.5.2.7]
- PBP221_74420: sugar ABC transporter ATP-binding protein [K10441; EC 7.5.2.7]
- PBP221_78510: sugar ABC transporter ATP-binding protein [K10441; EC 7.5.2.7]
- PBP221_79080: sugar ABC transporter ATP-binding protein [K10441; EC 7.5.2.7]
- araH (PBP221_27950): L-arabinose transport system permease protein [K10538]
- araH (PBP221_34450): L-arabinose transport system permease protein [K10538]
- araH (PBP221_71010): L-arabinose transport system permease protein [K10538]
- araG (PBP221_27960): (GenBank) L-arabinose ABC transporter ATP-binding protein AraG [K10539; EC 7.5.2.12]
- araG (PBP221_34440): (GenBank) L-arabinose ABC transporter ATP-binding protein AraG [K10539; EC 7.5.2.12]
- araG (PBP221_71020): (GenBank) L-arabinose ABC transporter ATP-binding protein AraG [K10539; EC 7.5.2.12]
- xylF (PBP221_25480): D-xylose transport system substrate-binding protein [K10543]
- gguB (PBP221_25460): D-xylose transport system permease protein [K10544]
- xylG (PBP221_25470): (GenBank) D-xylose ABC transporter ATP-binding protein [K10545; EC 7.5.2.10]
- rhaS (PBP221_50250): rhamnose transport system substrate-binding protein [K10559]
- PBP221_01020: sugar ABC transporter ATP-binding protein [K10820; EC 7.5.2.9]
- PBP221_44660: sugar ABC transporter ATP-binding protein [K10820; EC 7.5.2.9]
- PBP221_56160: ABC transporter ATP-binding protein [K10829; EC 7.2.2.16]
- PBP221_69900: ATP-binding cassette domain-containing protein [K10831; EC 7.6.2.7]
- PBP221_52790: peptidase domain-containing ABC transporter [K11004]
- potA (PBP221_14440): (GenBank) polyamine ABC transporter ATP-binding protein [K11076; EC 7.6.2.16]
- potA (PBP221_50630): (GenBank) polyamine ABC transporter ATP-binding protein [K11076; EC 7.6.2.16]
- phnS (PBP221_41760): 2-aminoethylphosphonate transport system substrate-binding protein [K11081]
- phnV (PBP221_41790): 2-aminoethylphosphonate transport system permease protein [K11082]
- phnT (PBP221_41770): 2-aminoethylphosphonate transport system ATP-binding protein [K11084]
- msbA (PBP221_23000): (GenBank) lipid A export permease\/ATP-binding protein MsbA [K11085; EC 7.5.2.6]
- lptG (PBP221_24440): lipopolysaccharide export system permease protein [K11720]
- urtA (PBP221_24690): urea ABC transporter substrate-binding protein [K11959]
- PBP221_65950: urea ABC transporter substrate-binding protein [K11959]
- urtB (PBP221_24700): urea ABC transporter permease subunit UrtB [K11960]
- PBP221_66090: branched-chain amino acid ABC transporter permease [K11961]
- urtD (PBP221_24720): urea ABC transporter ATP-binding protein UrtD [K11962]
- PBP221_66100: ABC transporter ATP-binding protein [K11962]
- urtE (PBP221_74300): urea ABC transporter ATP-binding subunit UrtE [K11963]
- PBP221_31140: ABC transporter substrate-binding protein [K12368]
- gsiB (PBP221_34530): glutathione transport system substrate-binding protein [K13889]
- gsiD (PBP221_34510): glutathione transport system permease protein [K13891]
- tauA (PBP221_69890): taurine transport system substrate-binding protein [K15551]
- PBP221_66600: ABC transporter substrate-binding protein [K15553]
- PBP221_73090: aliphatic sulfonate ABC transporter substrate-binding protein [K15553]
- PBP221_18070: ABC transporter ATP-binding protein [K15555; EC 7.6.2.14]
- PBP221_18880: ATP-binding cassette domain-containing protein [K15555; EC 7.6.2.14]
- PBP221_39660: ABC transporter ATP-binding protein [K15555; EC 7.6.2.14]
- PBP221_66610: ABC transporter ATP-binding protein [K15555; EC 7.6.2.14]
- PBP221_72910: ABC transporter ATP-binding protein [K15555; EC 7.6.2.14]
- PBP221_73060: ABC transporter ATP-binding protein [K15555; EC 7.6.2.14]
- PBP221_73510: ABC transporter ATP-binding protein [K15555; EC 7.6.2.14]
- PBP221_73610: ABC transporter ATP-binding protein [K15555; EC 7.6.2.14]
- PBP221_80830: ABC transporter ATP-binding protein [K15555; EC 7.6.2.14]
- PBP221_36530: ABC transporter permease subunit [K15582]
- PBP221_18700: sulfate ABC transporter substrate-binding protein [K23163]
- PBP221_01000: ABC transporter permease [K23509]
- PBP221_01010: ABC transporter permease [K23509]

Name of this pathway: ABC transporters - Paraburkholderia sp. 22B1P
KEGG pathway pazz02010
Class: Environmental Information Processing > Membrane transport

The ATP-binding cassette (ABC) transporters form one of the largest known protein families, and are widespread in bacteria, archaea, and eukaryotes. They couple ATP hydrolysis to active transport of a wide variety of substrates such as ions, sugars, lipids, sterols, peptides, proteins, and drugs. The structure of a prokaryotic ABC transporter usually consists of three components; typically two integral membrane proteins each having six transmembrane segments, two peripheral proteins that bind and hydrolyze ATP, and a periplasmic (or lipoprotein) substrate-binding protein. Many of the genes for the three components form operons as in fact observed in many bacterial and archaeal genomes. On the other hand, in a typical eukaryotic ABC transporter, the membrane spanning protein and the ATP-binding protein are fused, forming a multi-domain protein with the membrane-spanning domain (MSD) and the nucleotide-binding domain (NBD).
